One subsystem of Gut microbiome atlas model msp_0129, a genome-scale metabolic model of [Clostridium] sp. CAG:58 (metagenomic species pangenome msp_0129): 25 reactions.
The model file names no subsystems; reactions are grouped by the subsystem or pathway that their identifiers have in BiGG, VMH, KEGG or MetaCyc, so a group may be only a fragment of its pathway.

1. serine O-acetyltransferase, EC 2.3.1.30
   Acetyl-CoA + L-Serine => CoA + O-Acetyl-L-serine  (cytosol)

2. L-Serine hydro-lyase (deaminating), EC 4.3.1.17
   L-Serine <=> H2O + Dehydroalanine  (cytosol)

3. L-Cysteine L-homocysteine-lyase (deaminating), EC 4.1.99.1, 4.4.1.1, 4.4.1.8
   H2O + L-Cysteine => NH3 + Pyruvate + H2S  (cytosol)

4. L-Cystine Lysteine-lyase (deaminating), EC 4.4.1.1, 4.4.1.8
   H2O + L-Cystine <=> NH3 + Pyruvate + Thiocysteine  (cytosol)

5. O-Acetyl-L-homoserine acetate-lyase (adding methanethiol), EC 2.5.1.49, 4.2.99.8, 4.2.99.10
   H2S + O-Acetyl-L-homoserine => Acetate + H+ + Homocysteine  (cytosol)

6. O-Acetyl-L-homoserine succinate-lyase (adding cysteine), EC 2.5.1.49, 4.2.99.9
   L-Cysteine + O-Acetyl-L-homoserine <=> Acetate + Cystathionine  (cytosol)

7. 5-Methyltetrahydrofolate:L-homocysteine S-methyltransferase, EC 2.1.1.13, 2.1.1.14
   5-Methyltetrahydrofolate + Homocysteine => L-Methionine + Tetrahydrofolate  (cytosol)

8. ATP:L-methione S-adenosyltransferase, EC 2.5.1.6
   H2O + ATP + L-Methionine <=> Phosphate + PPi + S-Adenosyl-L-methionine  (cytosol)

9. S-Adenosyl-L-methionine:DNA (cytosine-5-)-methyltransferase, EC 2.1.1.37
   S-Adenosyl-L-methionine + DNA cytosine => S-Adenosyl-homocysteine + H+ + DNA 5-methylcytosine  (cytosol)

10. S-Adenosyl-L-homocysteine homocysteinylribohydrolase, EC 3.2.2.9
   H2O + S-Adenosyl-homocysteine <=> Adenine + S-Ribosylhomocysteine  (cytosol)

11. Methylthioadenosine methylthioribohydrolase, EC 3.2.2.16, 3.2.2.9
   H2O + 5-Methylthioadenosine <=> Adenine + 5-Methylthio-D-ribose  (cytosol)

12. L-Methionine methanethiol-lyase (deaminating), EC 4.4.1.11
   H2O + L-Methionine <=> NH3 + 2-Oxobutyrate + MTTL  (cytosol)

13. L-Cysteine:oxygen oxidoreductase, EC 1.13.11.20
   O2 + L-Cysteine => H+ + 3-Sulfinoalanine  (cytosol)

14. Acetyl-CoA:L-homoserine O-acetyltransferase, EC 2.3.1.31
   Acetyl-CoA + L-Homoserine => CoA + O-Acetyl-L-homoserine  (cytosol)

15. O-Acetyl-L-homoserine acetate-lyase (adding methanethiol), EC 2.5.1.49
   H2S2O3 + O-Acetyl-L-homoserine + trdrd => Acetate + Sulfite + Homocysteine + trdox  (cytosol)

16. 3-Mercaptopyruvate:cyanide sulfurtransferase, EC 2.8.1.2
   Sulfite + Mercaptopyruvate => Pyruvate + H+ + H2S2O3  (cytosol)

17. Succinyl-CoA:L-homoserine O-succinyltransferase, EC 2.3.1.46
   Succinyl-CoA + L-Homoserine => CoA + O-Succinyl-L-homoserine  (cytosol)

18. D-Cysteine sulfide-lyase (deaminating), EC 4.4.1.15
   H2O + D-Cysteine => NH3 + Pyruvate + H2S  (cytosol)

19. S-Adenosylmethioninamine:putrescine 3-aminopropyltransferase, EC 2.5.1.16
   Putrescine + S-Adenosylmethioninamine => H+ + 5-Methylthioadenosine + Spermidine  (cytosol)

20. S-Adenosylmethioninamine:putrescine 3-aminopropyltransferase, EC 2.5.1.16, 2.5.1.22
   Spermidine + S-Adenosylmethioninamine => H+ + 5-Methylthioadenosine + Spermine  (cytosol)

21. L-methionine:oxidized-thioredoxin S-oxidoreductase, EC 1.8.4.13, 1.8.4.14
   L-Methionine S-oxide + trdrd => H2O + L-Methionine + trdox  (cytosol)

22. L-cysteate bisulfite-lyase (deaminating), EC 4.4.1.25
   H2O + L-Cysteate => NH3 + Pyruvate + Sulfite  (cytosol)

23. L-Cysteine:2-oxoglutarate aminotransferase, EC 2.6.1.3, 2.6.1.1
   2-Oxoglutarate + L-Cysteine <=> L-Glutamate + Mercaptopyruvate  (cytosol)

24. L-Cysteate:2-oxoglutarate aminotransferase, EC 2.6.1.1
   2-Oxoglutarate + L-Cysteate <=> L-Glutamate + 3-Sulfopyruvate  (cytosol)

25. 3-Sulfino-L-alanine:2-oxoglutarate aminotransferase, EC 2.6.1.1
   L-Glutamate + 3-Sulfinopyruvate => 2-Oxoglutarate + 3-Sulfinoalanine  (cytosol)

Subsystem: Cysteine and methionine metabolism